Biosynthesis of cofactors - Streptomyces fradiae (part 2 of 2)
KEGG pathway sfb01240
Organism: Streptomyces fradiae (Prokaryotes > Bacteria > Actinomycetota > Streptomyces)
Projected from a reference pathway through KEGG orthologs, so not all of it need apply to this organism.
Only part of this genome's gene assignments is listed here.

De novo pyrimidine biosynthesis, glutamine (+ PRPP) => UMP (module M00051, partly present)
(1) L-Glutamine => Carbamoyl phosphate. 2 ATP + L-Glutamine + HCO3- + H2O <=> 2 ADP + Orthophosphate + L-Glutamate + Carbamoyl phosphate (R00575, EC 6.3.5.5). Catalysed by carbamoyl-phosphate synthase large subunit: CP974_03815; carbamoyl-phosphate synthase small subunit: CP974_03820.
(2) Carbamoyl phosphate => N-Carbamoyl-L-aspartate. Carbamoyl phosphate + L-Aspartate <=> Orthophosphate + N-Carbamoyl-L-aspartate (R01397, EC 2.1.3.2). Catalysed by aspartate carbamoyltransferase catalytic subunit: CP974_03835.
(3) N-Carbamoyl-L-aspartate => (S)-Dihydroorotate. (S)-Dihydroorotate + H2O <=> N-Carbamoyl-L-aspartate (R01993, EC 3.5.2.3). Catalysed by dihydroorotase: CP974_03830.
(4) (S)-Dihydroorotate => Orotate. (S)-Dihydroorotate + Quinone <=> Orotate + Hydroquinone (R01868, EC 1.3.5.2). Catalysed by dihydroorotate dehydrogenase: CP974_03810.
(5) Orotate + 5-Phospho-alpha-D-ribose 1-diphosphate => Orotidine 5'-phosphate. Orotidine 5'-phosphate + Diphosphate <=> Orotate + 5-Phospho-alpha-D-ribose 1-diphosphate (R01870, EC 2.4.2.10). Catalysed by orotate phosphoribosyltransferase: CP974_16020.
(6) Orotidine 5'-phosphate => UMP. Orotidine 5'-phosphate <=> UMP + CO2 (R00965, EC 4.1.1.23). Catalysed by orotidine-5'-phosphate decarboxylase: pyrF (CP974_03805).

NAD biosynthesis, tryptophan => quinolinate => NAD (module M00912, partly present)
(1) L-Tryptophan => L-Formylkynurenine. L-Tryptophan + Oxygen <=> L-Formylkynurenine (R00678, EC 1.13.11.11). Catalysed by tryptophan 2,3-dioxygenase: CP974_16050.
(2) L-Formylkynurenine => L-Kynurenine. Reaction R01959.
(3) L-Kynurenine => 3-Hydroxy-L-kynurenine. Reaction R01960.
(4) 3-Hydroxy-L-kynurenine => 3-Hydroxyanthranilate. 3-Hydroxy-L-kynurenine + H2O <=> 3-Hydroxyanthranilate + L-Alanine (R02668, EC 3.7.1.3). Catalysed by kynureninase: kynU (CP974_16055).
(5) 3-Hydroxyanthranilate => 2-Amino-3-carboxymuconate semialdehyde. Reaction R02665.
(6) 2-Amino-3-carboxymuconate semialdehyde => Quinolinate. Quinolinate + H2O <=> 2-Amino-3-carboxymuconate semialdehyde (R04293). Non-enzymatic.
(7) Quinolinate => Nicotinate D-ribonucleotide. Nicotinate D-ribonucleotide + Diphosphate + CO2 <=> Quinolinate + 5-Phospho-alpha-D-ribose 1-diphosphate (R03348, EC 2.4.2.19). Catalysed by nicotinate-nucleotide pyrophosphorylase (carboxylating): CP974_16945.
(8) Nicotinate D-ribonucleotide => Deamino-NAD+. ATP + Nicotinate D-ribonucleotide <=> Diphosphate + Deamino-NAD+ (R03005, EC 2.7.7.18). Catalysed by nicotinate-nucleotide adenylyltransferase: CP974_09275.
(9) Deamino-NAD+ => NAD+. ATP + Deamino-NAD+ + Ammonia <=> AMP + Diphosphate + NAD+ (R00189, EC 6.3.1.5). Catalysed by NAD+ synthase: CP974_28460. Alternatively: ATP + Deamino-NAD+ + L-Glutamine + H2O <=> AMP + Diphosphate + NAD+ + L-Glutamate (R00257, EC 6.3.5.1). Catalysed by NAD+ synthase (glutamine-hydrolysing): CP974_07755.

Thiamine biosynthesis, prokaryotes, AIR (+ DXP/glycine) => TMP/TPP (module M00895, partly present)
(1) Sulfur-carrier protein => Adenylyl-[sulfur-carrier protein]. Reaction R07459.
(2) Adenylyl-[sulfur-carrier protein] => Thiocarboxy-[sulfur-carrier protein]. Reaction R07461.
(3) New starting compound: Glycine => Iminoglycine. Glycine + Oxygen <=> Iminoglycine + Hydrogen peroxide (R07463, EC 1.4.3.19). Catalysed by glycine oxidase: thiO (CP974_07120).
(4) 1-Deoxy-D-xylulose 5-phosphate + Iminoglycine + Thiocarboxy-[sulfur-carrier protein] => 2-[(2R,5Z)-2-Carboxy-4-methylthiazol-5(2H)-ylidene]ethyl phosphate. 1-Deoxy-D-xylulose 5-phosphate + Iminoglycine + Thiocarboxy-[sulfur-carrier protein] <=> 2-[(2R,5Z)-2-Carboxy-4-methylthiazol-5(2H)-ylidene]ethyl phosphate + Sulfur-carrier protein + 2 H2O (R10247, EC 2.8.1.10). Catalysed by thiazole synthase: CP974_07130.
(5) 2-[(2R,5Z)-2-Carboxy-4-methylthiazol-5(2H)-ylidene]ethyl phosphate => 2-(2-Carboxy-4-methylthiazol-5-yl)ethyl phosphate. Reaction R09977.
(6) New starting compound: Aminoimidazole ribotide => 4-Amino-2-methyl-5-(phosphooxymethyl)pyrimidine. Aminoimidazole ribotide + S-Adenosyl-L-methionine <=> 4-Amino-2-methyl-5-(phosphooxymethyl)pyrimidine + 5'-Deoxyadenosine + L-Methionine + Formate + CO (R03472, EC 4.1.99.17). Catalysed by phosphomethylpyrimidine synthase: thiC (CP974_15100).
(7) 4-Amino-2-methyl-5-(phosphooxymethyl)pyrimidine => 4-Amino-5-hydroxymethyl-2-methylpyrimidine diphosphate. ATP + 4-Amino-2-methyl-5-(phosphooxymethyl)pyrimidine <=> ADP + 4-Amino-5-hydroxymethyl-2-methylpyrimidine diphosphate (R04509, EC 2.7.4.7). Catalysed by hydroxymethylpyrimidine/phosphomethylpyrimidine kinase: thiD (CP974_22275).
(8) 4-Amino-5-hydroxymethyl-2-methylpyrimidine diphosphate + 2-(2-Carboxy-4-methylthiazol-5-yl)ethyl phosphate => Thiamin monophosphate. Reaction R10712.
(9) Thiamin monophosphate => Thiamin diphosphate. ATP + Thiamin monophosphate <=> ADP + Thiamin diphosphate (R00617, EC 2.7.4.16). Catalysed by thiamine-monophosphate kinase: CP974_22270.

Molybdenum cofactor biosynthesis, GTP => molybdenum cofactor (module M00880, partly present)
(1) GTP => (8S)-3',8-Cyclo-7,8-dihydroguanosine 5'-triphosphate. GTP + S-Adenosyl-L-methionine + Reduced acceptor <=> (8S)-3',8-Cyclo-7,8-dihydroguanosine 5'-triphosphate + 5'-Deoxyadenosine + L-Methionine + Acceptor (R09394, EC 4.1.99.22). Catalysed by GTP 3',8-cyclase: moaA (CP974_05480), CP974_24025.
(2) (8S)-3',8-Cyclo-7,8-dihydroguanosine 5'-triphosphate => Precursor Z. (8S)-3',8-Cyclo-7,8-dihydroguanosine 5'-triphosphate + H2O <=> Precursor Z + Diphosphate (R11372, EC 4.6.1.17). Catalysed by cyclic pyranopterin monophosphate synthase: moaC (CP974_12245).
(3) Precursor Z => Molybdopterin. Precursor Z + 2 Thiocarboxy-[sulfur-carrier protein] <=> Molybdopterin + 2 Sulfur-carrier protein (R09395, EC 2.8.1.12). Catalysed by molybdopterin synthase catalytic subunit: CP974_20695.
(4) Molybdopterin => Adenylated molybdopterin. Reaction R09726.
(5) Adenylated molybdopterin => Molybdoenzyme molybdenum cofactor. Adenylated molybdopterin + Molybdate <=> Molybdoenzyme molybdenum cofactor + AMP + H2O (R09735, EC 2.10.1.1). Catalysed by molybdopterin molybdotransferase: CP974_12250, CP974_14620.

C1-unit interconversion, prokaryotes (module M00140, partly present)
(1) Tetrahydrofolate => 5,10-Methylenetetrahydrofolate. 5,10-Methylenetetrahydrofolate + Glycine + H2O <=> Tetrahydrofolate + L-Serine (R00945, EC 2.1.2.1). Catalysed by glycine hydroxymethyltransferase: CP974_19045, CP974_21400, CP974_21840.
(2) 5,10-Methylenetetrahydrofolate <=> 5,10-Methenyltetrahydrofolate. 5,10-Methylenetetrahydrofolate + NADP+ <=> 5,10-Methenyltetrahydrofolate + NADPH (R01220, EC 1.5.1.5). Catalysed by methylenetetrahydrofolate dehydrogenase (NADP+) / methenyltetrahydrofolate cyclohydrolase: CP974_18970, CP974_28920.
(3) 5,10-Methenyltetrahydrofolate <=> 10-Formyltetrahydrofolate. 5,10-Methenyltetrahydrofolate + H2O <=> 10-Formyltetrahydrofolate + H+ (R01655, EC 3.5.4.9). Catalysed by methylenetetrahydrofolate dehydrogenase (NADP+) / methenyltetrahydrofolate cyclohydrolase: CP974_18970, CP974_28920.
(4) 10-Formyltetrahydrofolate => Tetrahydrofolate. Reaction R00943.

Further reactions
* Cobalt-sirohydrochlorin => Cobalt-factor III. Cobalt-sirohydrochlorin + S-Adenosyl-L-methionine <=> Cobalt-factor III + S-Adenosyl-L-homocysteine (R05808, EC 2.1.1.151). Catalysed by precorrin-2 C20-methyltransferase / precorrin-3B C17-methyltransferase: CP974_15440.
* Cobalt-precorrin 4 => Cobalt-precorrin 5A. Cobalt-precorrin 4 + S-Adenosyl-L-methionine <=> Cobalt-precorrin 5A + S-Adenosyl-L-homocysteine (R05810, EC 2.1.1.271). Catalysed by precorrin-4/cobalt-precorrin-4 C11-methyltransferase: cobM.
* Cobalt-precorrin 5B => Cobalt-precorrin 6. Cobalt-precorrin 5B + S-Adenosyl-L-methionine <=> Cobalt-precorrin 6 + S-Adenosyl-L-homocysteine (R07773, EC 2.1.1.195). Catalysed by cobalt-precorrin-5B (C1)-methyltransferase: CP974_15430.
* Cobalt-precorrin 6 => Cobalt-dihydro-precorrin 6. Cobalt-precorrin 6 + NADH + H+ <=> Cobalt-dihydro-precorrin 6 + NAD+ (R05812, EC 1.3.1.106). Catalysed by precorrin-6A/cobalt-precorrin-6A reductase: CP974_15435.
* Cobalt-dihydro-precorrin 6 => Cobalt-precorrin 7. Cobalt-dihydro-precorrin 6 + S-Adenosyl-L-methionine <=> Cobalt-precorrin 7 + S-Adenosyl-L-homocysteine + CO2 (R07774, EC 2.1.1.196). Catalysed by precorrin-6B C5,15-methyltransferase / cobalt-precorrin-6B C5,C15-methyltransferase: cbiE, CP974_14375.
* Cobalt-precorrin 7 => Cobalt-precorrin 8. Cobalt-precorrin 7 + S-Adenosyl-L-methionine <=> Cobalt-precorrin 8 + S-Adenosyl-L-homocysteine (R07775, EC 2.1.1.289). Catalysed by precorrin-6B C5,15-methyltransferase / cobalt-precorrin-6B C5,C15-methyltransferase: cbiE, CP974_14375.
* Cobalt-precorrin 8 <=> Cobyrinate (R05814, EC 5.4.99.60). Catalysed by precorrin-8X/cobalt-precorrin-8 methylmutase: CP974_15445.
* Cobyrinate => Cob(II)yrinate a,c diamide. Cobyrinate + 2 L-Glutamine + 2 ATP + 2 H2O <=> Cob(II)yrinate a,c diamide + 2 L-Glutamate + 2 ADP + 2 Orthophosphate (R05815, EC 6.3.5.11). Catalysed by cobyrinic acid a,c-diamide synthase: CP974_05615.
* Malonyl-[acp] methyl ester => 3-Ketoglutaryl-[acp] methyl ester. Malonyl-[acp] methyl ester + Malonyl-[acyl-carrier protein] <=> 3-Ketoglutaryl-[acp] methyl ester + CO2 + Acyl-carrier protein (R10115, EC 2.3.1.179). Catalysed by 3-oxoacyl-[acyl-carrier-protein] synthase II: fabF (CP974_08720).
* 3-Ketoglutaryl-[acp] methyl ester => 3-Hydroxyglutaryl-[acp] methyl ester. 3-Ketoglutaryl-[acp] methyl ester + NADPH + H+ <=> 3-Hydroxyglutaryl-[acp] methyl ester + NADP+ (R10116, EC 1.1.1.100). Catalysed by 3-oxoacyl-[acyl-carrier protein] reductase: CP974_03215, fabG (CP974_05415), CP974_05545, CP974_12715, CP974_19460.
* Glutaryl-[acp] methyl ester => 3-Ketopimeloyl-[acp] methyl ester. Glutaryl-[acp] methyl ester + Malonyl-[acyl-carrier protein] <=> 3-Ketopimeloyl-[acp] methyl ester + CO2 + Acyl-carrier protein (R10119, EC 2.3.1.179). Catalysed by 3-oxoacyl-[acyl-carrier-protein] synthase II: fabF.
* 3-Ketopimeloyl-[acp] methyl ester => 3-Hydroxypimeloyl-[acp] methyl ester. 3-Ketopimeloyl-[acp] methyl ester + NADPH + H+ <=> 3-Hydroxypimeloyl-[acp] methyl ester + NADP+ (R10120, EC 1.1.1.100). Catalysed by 3-oxoacyl-[acyl-carrier protein] reductase: CP974_03215, fabG, CP974_05545, CP974_12715, CP974_19460.
* Demethylmenaquinol => Menaquinol. Demethylmenaquinol + S-Adenosyl-L-methionine <=> Menaquinol + S-Adenosyl-L-homocysteine (R09736, EC 2.1.1.163). Catalysed by demethylmenaquinone methyltransferase / 2-methoxy-6-polyprenyl-1,4-benzoquinol methylase: CP974_17620.
* 4-Hydroxybenzoate + all-trans-Polyprenyl diphosphate => 4-Hydroxy-3-polyprenylbenzoate. all-trans-Polyprenyl diphosphate + 4-Hydroxybenzoate <=> 4-Hydroxy-3-polyprenylbenzoate + Diphosphate (R05000, EC 2.5.1.39). Catalysed by 4-hydroxybenzoate polyprenyltransferase: CP974_17505.
* 4-Hydroxy-3-polyprenylbenzoate => 2-Polyprenylphenol. 2-Polyprenylphenol + CO2 <=> 4-Hydroxy-3-polyprenylbenzoate (R04985, EC 4.1.1.98). Catalysed by 4-hydroxy-3-polyprenylbenzoate decarboxylase: CP974_17495; flavin prenyltransferase: CP974_17515.
* 2-Methoxy-6-all-trans-polyprenyl-1,4-benzoquinol => 5-Methoxy-2-methyl-3-(all-trans-polyprenyl)benzene-1,4-diol. S-Adenosyl-L-methionine + 2-Methoxy-6-all-trans-polyprenyl-1,4-benzoquinol <=> S-Adenosyl-L-homocysteine + 5-Methoxy-2-methyl-3-(all-trans-polyprenyl)benzene-1,4-diol (R09737, EC 2.1.1.201). Catalysed by demethylmenaquinone methyltransferase / 2-methoxy-6-polyprenyl-1,4-benzoquinol methylase: CP974_17620.
* D-Fructose 6-phosphate => D-Mannose 6-phosphate. D-Mannose 6-phosphate <=> D-Fructose 6-phosphate (R00772, EC 5.3.1.8). Catalysed by mannose-6-phosphate isomerase: manA (CP974_01760), manA (CP974_11225).
* D-Mannose 1-phosphate => GDP-mannose. GTP + D-Mannose 1-phosphate <=> Diphosphate + GDP-mannose (R00885, EC 2.7.7.13). Catalysed by mannose-1-phosphate guanylyltransferase: CP974_11295.
* 7,8-Dihydroneopterin => 6-(Hydroxymethyl)-7,8-dihydropterin. 7,8-Dihydroneopterin <=> Glycolaldehyde + 6-(Hydroxymethyl)-7,8-dihydropterin (R03504, EC 4.1.2.25). Catalysed by 7,8-dihydroneopterin aldolase/epimerase/oxygenase: folB (CP974_16845).
* 6-(Hydroxymethyl)-7,8-dihydropterin => Dihydropteroate. 6-(Hydroxymethyl)-7,8-dihydropterin + 4-Aminobenzoate <=> Dihydropteroate + H2O (R03066, EC 2.5.1.15). Catalysed by dihydropteroate synthase: folP (CP974_16855).
* 6-Hydroxymethyl-7,8-dihydropterin diphosphate => Dihydropteroate. 6-Hydroxymethyl-7,8-dihydropterin diphosphate + 4-Aminobenzoate <=> Diphosphate + Dihydropteroate (R03067, EC 2.5.1.15). Catalysed by dihydropteroate synthase: folP.
* Dihydropteroate => Dihydrofolate. ATP + Dihydropteroate + L-Glutamate <=> ADP + Orthophosphate + Dihydrofolate (R02237, EC 6.3.2.12, 6.3.2.17). Catalysed by dihydrofolate synthase / folylpolyglutamate synthase: CP974_09510.
* D-Glucose 1-phosphate => UDP-glucose. UTP + D-Glucose 1-phosphate <=> Diphosphate + UDP-glucose (R00289, EC 2.7.7.9). Catalysed by UTP--glucose-1-phosphate uridylyltransferase: galU (CP974_12255).
* UDP-glucose => UDP-glucuronate. UDP-glucose + H2O + 2 NAD+ <=> UDP-glucuronate + 2 NADH + 2 H+ (R00286, EC 1.1.1.22). Catalysed by UDPglucose 6-dehydrogenase: CP974_11380.
* 2-Oxo-3-hydroxy-4-phosphobutanoate <=> O-Phospho-4-hydroxy-L-threonine. O-Phospho-4-hydroxy-L-threonine + 2-Oxoglutarate <=> 2-Oxo-3-hydroxy-4-phosphobutanoate + L-Glutamate (R05085, EC 2.6.1.52). Catalysed by phosphoserine aminotransferase: serC (CP974_12930).
* Pyridoxine phosphate => Pyridoxal phosphate. Pyridoxine phosphate + Oxygen <=> Hydrogen peroxide + Pyridoxal phosphate (R00278, EC 1.4.3.5). Catalysed by pyridoxamine 5'-phosphate oxidase: CP974_12760, pdxH (CP974_12875).
* (2S)-2-Phospholactate => (2S)-Lactyl-2-diphospho-5'-guanosine. (2S)-2-Phospholactate + GTP <=> (2S)-Lactyl-2-diphospho-5'-guanosine + Diphosphate (R09397, EC 2.7.7.68). Catalysed by 2-phospho-L-lactate/phosphoenolpyruvate guanylyltransferase: cofC (CP974_22240).
* (2S)-Lactyl-2-diphospho-5'-guanosine + 7,8-Didemethyl-8-hydroxy-5-deazariboflavin => Coenzyme F420-0. 7,8-Didemethyl-8-hydroxy-5-deazariboflavin + (2S)-Lactyl-2-diphospho-5'-guanosine <=> Coenzyme F420-0 + GMP (R09398, EC 2.7.8.28). Catalysed by LPPG:FO 2-phospho-L-lactate transferase: CP974_11280.
* Iminoaspartate => Quinolinate. Quinolinate + 2 H2O + Orthophosphate <=> Iminoaspartate + Glycerone phosphate (R04292, EC 2.5.1.72). Catalysed by quinolinate synthase: nadA (CP974_07380).
* 3-Aminopropanal => beta-Alanine. 3-Aminopropanal + NAD+ + H2O <=> beta-Alanine + NADH + H+ (R00904, EC 1.2.1.3). Catalysed by aldehyde dehydrogenase (NAD+): CP974_04935, CP974_16770, CP974_19425.
* 8-Amino-7-(carboxyamino)nonanoate => Dethiobiotin. 8-Amino-7-(carboxyamino)nonanoate + ATP <=> Dethiobiotin + ADP + Orthophosphate (R12934, EC 6.3.3.3). Catalysed by dethiobiotin synthetase: bioD.
* D-Ribose 5-phosphate + D-Glyceraldehyde 3-phosphate + L-Glutamine => Pyridoxal phosphate. D-Ribose 5-phosphate + D-Glyceraldehyde 3-phosphate + L-Glutamine <=> Pyridoxal phosphate + L-Glutamate + 3 H2O + Orthophosphate (R10089, EC 4.3.3.6). Catalysed by pyridoxal 5'-phosphate synthase pdxS subunit: pdxS (CP974_04015); pyridoxal 5'-phosphate synthase pdxT subunit: pdxT (CP974_04010).
* 7,8-Dihydroneopterin 3'-triphosphate => 7,8-Dihydroneopterin. 7,8-Dihydroneopterin 3'-triphosphate + 3 H2O <=> 7,8-Dihydroneopterin + 3 Orthophosphate (R04620, EC 3.1.3.1). Catalysed by alkaline phosphatase D: CP974_06915, CP974_07855.
* Chorismate => 4-Amino-4-deoxychorismate. Chorismate + L-Glutamine <=> 4-Amino-4-deoxychorismate + L-Glutamate (R01716, EC 2.6.1.85). Catalysed by para-aminobenzoate synthetase component II: CP974_14765; para-aminobenzoate synthetase component I: CP974_04130.
* Phylloquinone => Phylloquinol. Phylloquinone + NADH + H+ <=> Phylloquinol + NAD+ (R03816, EC 1.6.5.2). Catalysed by NAD(P)H dehydrogenase (quinone): CP974_23805; NAD(P)H dehydrogenase (quinone): CP974_15460, CP974_28770.
* Heme => Heme O. Heme + H2O + trans,trans-Farnesyl diphosphate <=> Heme O + Diphosphate (R07411, EC 2.5.1.141). Catalysed by heme o synthase: CP974_06365.
* Heme O => Heme A. Heme O + H2O + 2 Acceptor <=> Heme A + 2 Reduced acceptor (R07412, EC 1.17.99.9). Catalysed by heme a synthase: CP974_06355.
* GTP => 7,8-Dihydroneopterin 3'-triphosphate. GTP + H2O <=> 7,8-Dihydroneopterin 3'-triphosphate + Formate (R00424, EC 3.5.4.16). Catalysed by GTP cyclohydrolase IA: folE (CP974_16830).
* Menaquinone => Menaquinol. Menaquinone + H+ + NADH <=> Menaquinol + NAD+ (R02964, EC 1.6.5.2). Catalysed by NAD(P)H dehydrogenase (quinone): CP974_23805; NAD(P)H dehydrogenase (quinone): CP974_15460, CP974_28770.
* NAD+ => NADP+. ATP + NAD+ <=> ADP + NADP+ (R00104, EC 2.7.1.23). Catalysed by NAD+ kinase: CP974_05235.
* Tetrahydrofolate <=> THF-L-glutamate. ATP + Tetrahydrofolate + L-Glutamate <=> ADP + Orthophosphate + THF-L-glutamate (R00942, EC 6.3.2.17). Catalysed by dihydrofolate synthase / folylpolyglutamate synthase: CP974_09510.
* 4-Amino-5-hydroxymethyl-2-methylpyrimidine => 4-Amino-2-methyl-5-(phosphooxymethyl)pyrimidine. ATP + 4-Amino-5-hydroxymethyl-2-methylpyrimidine <=> ADP + 4-Amino-2-methyl-5-(phosphooxymethyl)pyrimidine (R03471, EC 2.7.1.49). Catalysed by hydroxymethylpyrimidine/phosphomethylpyrimidine kinase: thiD.
* Enzyme N6-(dihydrolipoyl)lysine <=> Enzyme N6-(lipoyl)lysine. Enzyme N6-(dihydrolipoyl)lysine + NAD+ <=> Enzyme N6-(lipoyl)lysine + NADH + H+ (R07618, EC 1.8.1.4). Catalysed by dihydrolipoyl dehydrogenase: lpdA (CP974_07465), lpdA (CP974_15195).
* L-Methionine => S-Adenosyl-L-methionine. Orthophosphate + Diphosphate + S-Adenosyl-L-methionine <=> ATP + L-Methionine + H2O (R00177, EC 2.5.1.6). Catalysed by S-adenosylmethionine synthetase: CP974_03780.
* Nicotinamide => Nicotinate. Nicotinamide + H2O <=> Nicotinate + Ammonia (R01268, EC 3.5.1.19). Catalysed by nicotinamidase/pyrazinamidase: CP974_10770.
* Nicotinate => Nicotinate D-ribonucleotide. Nicotinate D-ribonucleotide + Diphosphate + ADP + Orthophosphate <=> Nicotinate + 5-Phospho-alpha-D-ribose 1-diphosphate + ATP + H2O + H+ (R01724, EC 6.3.4.21). Catalysed by nicotinate phosphoribosyltransferase: CP974_10765.
* Cob(I)alamin => Cobamide coenzyme. ATP + Cob(I)alamin <=> Triphosphate + Cobamide coenzyme (R01492, EC 2.5.1.17). Catalysed by cob(I)alamin adenosyltransferase: CP974_21480; cob(I)alamin adenosyltransferase: cobO.
* 3-(4-Hydroxyphenyl)pyruvate => Homogentisate. 3-(4-Hydroxyphenyl)pyruvate + Oxygen <=> Homogentisate + CO2 (R02521, EC 1.13.11.27). Catalysed by 4-hydroxyphenylpyruvate dioxygenase: hppD (CP974_10815).
* 5,6,7,8-Tetrahydromethanopterin => Tetrahydrosarcinapterin. ATP + 5,6,7,8-Tetrahydromethanopterin + L-Glutamate <=> ADP + Orthophosphate + Tetrahydrosarcinapterin (R09594, EC 6.3.2.33). Catalysed by tetrahydromethanopterin:alpha-L-glutamate ligase: CP974_23765.
* L-Cysteine => [Enzyme]-S-sulfanylcysteine. [Enzyme]-cysteine + L-Cysteine <=> [Enzyme]-S-sulfanylcysteine + L-Alanine (R07460, EC 2.8.1.7). Catalysed by cysteine desulfurase: CP974_07350, CP974_21920.
* THF-polyglutamate <=> THF-polyglutamate. ATP + THF-polyglutamate(n) + L-Glutamate <=> ADP + Orthophosphate + THF-polyglutamate(n+1) (R04241, EC 6.3.2.17). Catalysed by dihydrofolate synthase / folylpolyglutamate synthase: CP974_09510.

Other genes on the map
* folK (CP974_16840): 2-amino-4-hydroxy-6-hydroxymethyldihydropteridine diphosphokinase [K00950; EC 2.7.6.3]

Modules complete in this genome
* Riboflavin biosynthesis, plants and bacteria, GTP => riboflavin/FMN/FAD (M00125)
* Adenine ribonucleotide biosynthesis, IMP => ADP,ATP (M00049)
* Pyrimidine ribonucleotide biosynthesis, UMP => UDP/UTP,CDP/CTP (M00052)
* Pantothenate biosynthesis, valine/L-aspartate => pantothenate (M00119)
* Coenzyme A biosynthesis, pantothenate => CoA (M00120)
* Heme biosynthesis, plants and bacteria, glutamate => heme (M00121)
* Cobalamin biosynthesis, cobyrinate a,c-diamide => cobalamin (M00122)
* Biotin biosynthesis, pimeloyl-ACP/CoA => biotin (M00123)
* Siroheme biosynthesis, glutamyl-tRNA => siroheme (M00846)
* Lipoic acid biosynthesis, plants and bacteria, octanoyl-ACP => dihydrolipoyl-E2/H (M00881)
* Heme biosynthesis, bacteria, glutamyl-tRNA => coproporphyrin III => heme (M00926)
* Pyridoxal phosphate biosynthesis, R5P + glyceraldehyde-3P + glutamine => pyridoxal-P (M00916)
* Menaquinone biosynthesis, futalosine pathway (M00930)
